Cardiolipin Biosynthesis CL(13:0/i-15:0/20:0/i-21:0) (SMP0197833)

Organism: Homo sapiens
Category: Metabolite Pathway / Metabolic

Description
Cardiolipin (CL) is an important component of the inner mitochondrial membrane where it constitutes about 20% of the total lipid composition. It is essential for the optimal function of numerous enzymes that are involved in mitochondrial energy metabolism (Wikipedia). Cardiolipin biosynthesis occurs mainly in the mitochondria, but there also exists an alternative synthesis route for CDP-diacylglycerol that takes place in the endoplasmic reticulum. This second route may supplement this pathway. All membrane-localized enzymes are coloured dark green in the image. First, dihydroxyacetone phosphate (or glycerone phosphate) from glycolysis is used by the cytosolic enzyme glycerol-3-phosphate dehydrogenase [NAD(+)] to synthesize sn-glycerol 3-phosphate. Second, the mitochondrial outer membrane enzyme glycerol-3-phosphate acyltransferase esterifies an acyl-group to the sn-1 position of sn-glycerol 3-phosphate to form 1-acyl-sn-glycerol 3-phosphate (lysophosphatidic acid or LPA). Third, the enzyme 1-acyl-sn-glycerol-3-phosphate acyltransferase converts LPA into phosphatidic acid (PA or 1,2-diacyl-sn-glycerol 3-phosphate) by esterifying an acyl-group to the sn-2 position of the glycerol backbone. PA is then transferred to the inner mitochondrial membrane to continue cardiolipin synthesis. Fourth, magnesium-dependent phosphatidate cytidylyltransferase catalyzes the conversion of PA into CDP-diacylglycerol. Fifth, CDP-diacylglycerol--glycerol-3-phosphate 3-phosphatidyltransferase synthesizes phosphatidylglycerophosphate (PGP). Sixth, phosphatidylglycerophosphatase and protein-tyrosine phosphatase dephosphorylates PGP to form phosphatidylglycerol (PG). Last, cardiolipin synthase catalyzes the synthesis of cardiolipin by transferring a phosphatidyl group from a second CDP-diacylglycerol to PG. It requires a divalent metal cation cofactor.

References
PMID 16678169, PMID 21173190, PMID 22409430, PMID 18238778, PMID 16460752, PMID 24549054, PMID 7772607, PMID 14702039, PMID 17974005